aerobic respiration -- electron donor III in an organism or community that the file does not name
Subsystem of Oxford Tomato Core Model (nadinetoepfer/mmon-gcm), a genome-scale metabolic model of an organism or community that the file does not name. It holds 7 reactions.

reaction | equation | compartment | EC | gene rule | PMID
NADH_DEHYDROG_A_RXN_mi: NADH-DEHYDROG-A-RXN:NADH dehydrogenase (ubiquinone) | UBIQUINONE [mitochondrion innermembrane interacting with cristal space] + NADH [mitochondrion] + 5 H+ [mitochondrion] => 4 H+ [mitochondrial intermembrane space] + UBIQUINOL [mitochondrion innermembrane interacting with cristal space] + NAD [mitochondrion] | several | 1.6.5.3 | - | -
NADH_DEHYDROG_A_RXN_mc: NADH-DEHYDROG-A-RXN:NADH dehydrogenase (ubiquinone) | UBIQUINONE [mitochondrion innermembrane interacting with inter membrane space] + 5 H+ [mitochondrion] + NADH [mitochondrion] => 4 H+ [cytoplasm] + NAD [mitochondrion] + UBIQUINOL [mitochondrion innermembrane interacting with inter membrane space] | several | 1.6.5.3 | - | -
SUCCINATE_DEHYDROGENASE_UBIQUINONE_RXN_mi: SUCCINATE-DEHYDROGENASE-UBIQUINONE-RXN:Succinate dehydrogenase (ubiquinone) | UBIQUINONE [mitochondrion innermembrane interacting with cristal space] + Succinate [mitochondrion] => Fumarate [mitochondrion] + UBIQUINOL [mitochondrion innermembrane interacting with cristal space] | several | 1.3.5.1 | - | -
SUCCINATE_DEHYDROGENASE_UBIQUINONE_RXN_mc: SUCCINATE-DEHYDROGENASE-UBIQUINONE-RXN:Succinate dehydrogenase (ubiquinone) | Succinate [mitochondrion] + UBIQUINONE [mitochondrion innermembrane interacting with inter membrane space] => UBIQUINOL [mitochondrion innermembrane interacting with inter membrane space] + Fumarate [mitochondrion] | several | 1.3.5.1 | - | -
RXN_6883_mi: RXN-6883:NIL | UBIQUINOL [mitochondrion innermembrane interacting with cristal space] + 2 Oxidized_Ferroproteins [mitochondrion] => 2 H+ [mitochondrion] + UBIQUINONE [mitochondrion innermembrane interacting with cristal space] + 2 Reduced_Ferroproteins [mitochondrion] | several | - | - | -
RXN_6884_m: RXN-6884:NIL | 4 Reduced_Ferroproteins + 4 H+ + OXYGEN-MOLECULE => 2 H2O + 4 Oxidized_Ferroproteins | mitochondrion | - | - | -
RXN_6883_mc: RXN-6883:NIL | UBIQUINOL [mitochondrion innermembrane interacting with inter membrane space] + 2 Oxidized_Ferroproteins [mitochondrion] => 2 H+ [mitochondrion] + 2 Reduced_Ferroproteins [mitochondrion] + UBIQUINONE [mitochondrion innermembrane interacting with inter membrane space] | several | - | - | -